One subsystem of . (ModelSEED/MicrobiomeNotebooks), a genome-scale metabolic model of Phocaeicola vulgatus ATCC 8482: 7 reactions and 11 genes.
The model file names no subsystems; reactions are grouped by the subsystem or pathway that their identifiers have in BiGG, VMH, KEGG or MetaCyc, so a group may be only a fragment of its pathway.

1. rxn03397_c0, EC 2.1.1.201
   S-Adenosyl-L-methionine + 2-Octaprenyl-6-methoxy-1,4-benzoquinone => S-Adenosyl-homocysteine + H+ + 2-Octaprenyl-3-methyl-6-methoxy-1,4-benzoquinone  (cytosol)
   Genes: FDDJJK_13100

2. L-Tyrosine:2-oxoglutarate aminotransferase, EC 2.6.1.1, 2.6.1.5, 2.6.1.57
   2-Oxoglutarate + L-Tyrosine <=> L-Glutamate + p-hydroxyphenylpyruvate  (cytosol)
   Genes: FDDJJK_00755 or FDDJJK_04600 or FDDJJK_10640 or FDDJJK_19915 or FDDJJK_10640 or FDDJJK_12160

3. Chorismate hydroxymutase, EC 5.4.4.2, 5.4.99.6
   Chorismate <=> Isochorismate  (cytosol)
   Genes: FDDJJK_12465 or FDDJJK_12465

4. 2-succinyl-5-enolpyruvyl-6-hydroxy-3-cyclohexene-1-carboxylate synthase, EC 2.2.1.9
   2-Oxoglutarate + H+ + Isochorismate => CO2 + 2-Succinyl-5-enolpyruvyl-6-hydroxy-3-cyclohexene-1-carboxylate  (cytosol)
   Genes: FDDJJK_12460

5. (1R,6R)-6-hydroxy-2-succinylcyclohexa-2,4-diene-1-carboxylate hydrolyase (2-succinylbenzoate-forming), EC 4.2.1.113
   SHCHC => H2O + Succinylbenzoate  (cytosol)
   Genes: FDDJJK_12450

6. O-Succinylbenzoate:CoA ligase (AMP-forming), EC 6.2.1.26
   ATP + CoA + Succinylbenzoate => PPi + AMP + H+ + Succinylbenzoyl-CoA  (cytosol)
   Genes: FDDJJK_12445

7. 4-(2-carboxyphenyl)-4-oxobutanoyl-CoA dehydratase (cyclizing), EC 4.1.3.36
   H+ + Succinylbenzoyl-CoA => H2O + 1,4-Dihydroxy-2-naphthoyl-CoA  (cytosol)
   Genes: FDDJJK_12455

Subsystem: Ubiquinone and other terpenoid-quinone biosynthesis